ModelinRefCondition_for (SystemsBioinformatics/cbmpy): Cysteine Metabolism
Organism: an organism or community that the file does not name
6 reactions.
The model file names no subsystems; reactions are grouped by the subsystem or pathway that their identifiers have in BiGG, VMH, KEGG or MetaCyc, so a group may be only a fragment of its pathway.

1. adenylyl-sulfate kinase, EC 2.7.1.25
   ATP + Adenosine 5'-phosphosulfate → ADP + H+ + 3'-Phosphoadenylyl sulfate  (cytosol)

2. phosphoadenylyl-sulfate reductase (thioredoxin), EC 1.8.4.8
   3'-Phosphoadenylyl sulfate + Reduced thioredoxin → 2 H+ + Adenosine 3',5'-bisphosphate + Sulfite + Oxidized thioredoxin  (cytosol)

3. 3',5'-bisphosphate nucleotidase, EC 3.1.3.7, 3.1.3.97
   H2O + Adenosine 3',5'-bisphosphate → Phosphate + AMP  (cytosol)

4. Alanyl aminopeptidase (cys-gly), EC 3.4.11.1, 3.4.11.2, 3.4.11.23
   Cys-Gly + H2O → Glycine + L-Cysteine  (cytosol)

5. cysteine transaminase, EC 2.6.1.1, 2.6.1.3
   2-Oxoglutarate + L-Cysteine ⇌ L-Glutamate + Mercaptopyruvate  (cytosol)

6. cysteine synthase, EC 2.5.1.47, 2.5.1.65
   O-Acetyl-L-serine + Hydrogen sulfide → H+ + Acetate + L-Cysteine  (cytosol)